One subsystem of Path2Models BMID000000140256, a genome-scale metabolic model of Streptococcus agalactiae serotype Ia (strain ATCC 27591 / A909 / CDC SS700): 96 reactions and 97 genes.
The model assigns no subsystems; reactions are grouped by the KEGG pathway of their KEGG reaction, so a group may be only a fragment of its pathway. Arrows are two-way because the pipeline did not curate directions.

1. ATP:pyruvate 2-O-phosphotransferase, EC 2.7.1.40
   pyruvate + ATP <-> H(+) + ADP + phosphoenolpyruvate  (intracellular)
   Genes: SAK_1037 or SAK_1021 or MetaCyc_GHD7_1038_MONOMER

2. GTP:pyruvate 2-O-phosphotransferase, EC 2.7.1.40
   H(+) + pyruvate + GTP <-> H(+) + GDP(2-) + phosphoenolpyruvate  (intracellular)
   Genes: SAK_1037 or SAK_1021

3. 2'-Deoxyguanosine 5'-diphosphate:oxidized-thioredoxin 2'-oxidoreductase, EC 1.17.4.1
   thioredoxin + GDP(2-) <-> thioredoxin disulfide + H2O + dGDP  (intracellular)
   Genes: SAK_0499 or SAK_0501 or SAK_0942 or SAK_0943

4. ATP:dGMP phosphotransferase, EC 2.7.4.12, 2.7.4.8
   dGDP + ADP <-> ATP + dGMP(2-)  (intracellular)
   Genes: SAK_0383

5. 2'-Deoxyguanosine 5'-monophosphate phosphohydrolase, EC 3.1.3.2, 3.1.3.31, 3.1.3.5, 3.1.3.6, 3.6.1.11
   H2O + dGMP(2-) <-> 2'-deoxyguanosine + phosphate  (intracellular)
   Genes: SAK_1364

6. Deoxyguanosine:orthophosphate ribosyltransferase, EC 2.4.2.1, 2.4.2.4
   guanine + 2-deoxy-alpha-D-ribose 1-phosphate(2-) <-> 2'-deoxyguanosine + phosphate  (intracellular)
   Genes: SAK_1265 or SAK_1267 or MetaCyc_GHD7_1266_MONOMER or MetaCyc_GHD7_1268_MONOMER

7. ATP:deoxyguanosine 5'-phosphotransferase, EC 2.7.1.113, 2.7.1.74
   H(+) + dGMP(2-) + ADP <-> ATP + 2'-deoxyguanosine  (intracellular)
   Genes: SAK_1364

8. 2'-Deoxyguanosine 5'-triphosphate diphosphohydrolase, EC 3.5.4.25, 3.6.1.-, 3.6.1.19, 3.6.1.23, 3.6.1.55, 3.6.1.56
   H2O + dGTP(3-) <-> H(+) + diphosphate(3-) + dGMP(2-)  (intracellular)
   Genes: SAK_1614

9. 5-phosphoribosylamine:diphosphate phospho-alpha-D-ribosyltransferase (glutamate-amidating), EC 2.4.2.14
   H2O + L-glutamine zwitterion + 5-phosphoribosyl diphosphate <-> diphosphate(3-) + 5-phosphonato-D-ribosylaminium(1-) + L-glutamate  (intracellular)
   Genes: SAK_0059 or MetaCyc_GHD7_59_MONOMER

10. Xanthosine-5'-phosphate:L-glutamine amido-ligase (AMP-forming), EC 6.3.4.1, 6.3.5.2
   H2O + 5'-xanthylate(2-) + ATP + L-glutamine zwitterion <-> 2 H(+) + diphosphate(3-) + GMP(3-) + AMP + L-glutamate  (intracellular)
   Genes: SAK_1062 or MetaCyc_GHD7_1063_MONOMER

11. 5'-Phosphoribosylformylglycinamide:L-glutamine amido-ligase (ADP-forming), EC 6.3.5.3
   H2O + ATP + L-glutamine zwitterion + N(2)-formyl-N(1)-(5-phospho-D-ribosyl)glycinamide(2-) <-> H(+) + 2-(Formamido)-N1-(5-prime-phosphoribosyl)acetamidine + ADP + L-glutamate + phosphate  (intracellular)
   Genes: SAK_0058 or MetaCyc_GHD7_58_MONOMER

12. 2-(Formamido)-N1-(5-phosphoribosyl)acetamidine cyclo-ligase (ADP-forming), EC 6.3.3.1
   H(+) + ATP + 2-(Formamido)-N1-(5-prime-phosphoribosyl)acetamidine <-> H(+) + 5-amino-1-(5-phosphonato-D-ribosyl)imidazol-3-ium + ADP + phosphate  (intracellular)
   Genes: SAK_0060 or MetaCyc_GHD7_60_MONOMER

13. 5-amino-1-(5-phospho-D-ribosyl)imidazole:carbon-dioxide ligase (ADP-forming), EC 6.3.4.18
   2 H(+) + 5-carboxylatoamino-1-(5-O-phosphonato-D-ribosyl)imidazole(3-) + ADP + phosphate <-> ATP + 5-amino-1-(5-phosphonato-D-ribosyl)imidazol-3-ium + bicarbonate  (intracellular)
   Genes: SAK_0078 or MetaCyc_GHD7_78_MONOMER

14. 1-(5-phospho-D-ribosyl)-5-amino-4-imidazolecarboxylate carboxy-lyase, EC 4.1.1.21
   2 H(+) + 5-amino-1-(5-phosphonato-D-ribosyl)imidazole-4-carboxylate <-> CO(2) + 5-amino-1-(5-phosphonato-D-ribosyl)imidazol-3-ium  (intracellular)
   Genes: MetaCyc_GHD7_77_MONOMER or MetaCyc_GHD7_78_MONOMER

15. ATP:carbamate phosphotransferase, EC 2.7.2.2
   2 H(+) + carbamoyl phosphate(2-) + ADP <-> CO(2) + NH4(+) + ATP  (intracellular)
   Genes: SAK_2064 or SAK_2125 or MetaCyc_GHD7_2065_MONOMER or MetaCyc_GHD7_2126_MONOMER

16. R04732, EC 4.1.1.-
   H(+) + CO(2) + 4-aminoimidazole <-> H(+) + 5-Amino-4-imidazole carboxylate  (intracellular)

17. R04857, EC 3.5.3.-
   H(+) + H(+) + H2O + 4-ureido-5-imidazole carboxylate <-> CO(2) + NH4(+) + 5-Amino-4-imidazole carboxylate  (intracellular)

18. Deoxyadenosine aminohydrolase, EC 3.5.4.17, 3.5.4.4
   H(+) + H2O + 2'-deoxyadenosine <-> NH4(+) + 2'-deoxyinosine  (intracellular)
   Genes: SAK_0688 or MetaCyc_GHD7_689_MONOMER

19. Deoxyinosine:orthophosphate ribosyltransferase, EC 2.4.2.1, 2.4.2.4
   hypoxanthine + 2-deoxy-alpha-D-ribose 1-phosphate(2-) <-> phosphate + 2'-deoxyinosine  (intracellular)
   Genes: SAK_1265 or SAK_1267 or MetaCyc_GHD7_1266_MONOMER or MetaCyc_GHD7_1268_MONOMER

20. Adenosine aminohydrolase, EC 3.5.4.4
   H(+) + H2O + adenosine <-> NH4(+) + inosine  (intracellular)
   Genes: SAK_0688 or MetaCyc_GHD7_689_MONOMER

21. Inosine 5'-monophosphate phosphohydrolase, EC 3.1.3.1, 3.1.3.31, 3.1.3.5
   inosine + phosphate <-> IMP(2-) + H2O  (intracellular)
   Genes: SAK_1364 or MetaCyc_GHD7_1790_MONOMER

22. IMP:L-aspartate ligase (GDP-forming), EC 6.3.4.4
   H(+) + IMP(2-) + L-aspartate(1-) + GTP <-> 2 H(+) + GDP(2-) + N(6)-(1,2-dicarboxylatoethyl)-AMP(4-) + phosphate  (intracellular)
   Genes: SAK_1838 or MetaCyc_GHD7_1839_MONOMER

23. N6-(1,2-dicarboxyethyl)AMP AMP-lyase (fumarate-forming), EC 4.3.2.2
   AMP + fumarate(2-) <-> N(6)-(1,2-dicarboxylatoethyl)-AMP(4-)  (intracellular)
   Genes: SAK_0080 or MetaCyc_GHD7_80_MONOMER

24. ATP:GMP phosphotransferase, EC 2.7.4.8
   H(+) + GMP(3-) + ATP <-> GDP(2-) + ADP  (intracellular)
   Genes: SAK_0383 or MetaCyc_GHD7_383_MONOMER

25. polyribonucleotide:phosphate guanylyltransferase, EC 2.7.7.8
   A 3'-phosphopolynucleotide + phosphate <-> GDP(2-) + A 3'-phosphopolynucleotide  (intracellular)
   Genes: SAK_0266

26. polyribonucleotide:phosphate adenylyltransferase, EC 2.7.7.8
   A 3'-phosphopolynucleotide + phosphate <-> A 3'-phosphopolynucleotide + ADP  (intracellular)
   Genes: SAK_0266

27. ATP:polynucleotide adenylyltransferase, EC 2.7.7.19, 2.7.7.48, 2.7.7.6
   ATP + A 3'-phosphopolynucleotide <-> diphosphate(3-) + A 3'-phosphopolynucleotide  (intracellular)
   Genes: SAK_0116 or SAK_0156 or SAK_0223 or SAK_0224 or SAK_0384

28. GTP:RNA guanylyltransferase (DNA-directed), EC 2.7.7.48, 2.7.7.6
   A 3'-phosphopolynucleotide + GTP <-> diphosphate(3-) + A 3'-phosphopolynucleotide  (intracellular)
   Genes: SAK_0116 or SAK_0156 or SAK_0223 or SAK_0224 or SAK_0384

29. Deoxyadenosine 5'-triphosphate:DNA deoxynucleotidyltransferase (DNA-directed), EC 2.7.7.7
   diphosphate(3-) + DNA <-> dATP + DNA  (intracellular)
   Genes: SAK_0002 or SAK_0463 or SAK_0912 or SAK_0952 or SAK_1035 or SAK_1590 or SAK_1773 or SAK_1869

30. 2'-Deoxyadenosine 5'-triphosphate:oxydized-thioredoxin 2'-oxidoreductase, EC 1.17.4.2
   thioredoxin + ATP <-> thioredoxin disulfide + H2O + dATP  (intracellular)
   Genes: SAK_2025

31. ATP:dADP phosphotransferase, EC 2.7.4.6
   ATP + dADP <-> dATP + ADP  (intracellular)
   Genes: SAK_1021 or SAK_1037 or MetaCyc_GHD7_1022_MONOMER

32. dATP:pyruvate 2-O-phosphotransferase, EC 2.7.1.40
   pyruvate + dATP <-> H(+) + dADP + phosphoenolpyruvate  (intracellular)
   Genes: SAK_1037 or SAK_1021

33. 2'-Deoxyadenosine 5'-diphosphate:oxidized-thioredoxin 2'-oxidoreductase, EC 1.17.4.1
   thioredoxin + ADP <-> thioredoxin disulfide + H2O + dADP  (intracellular)
   Genes: SAK_0499 or SAK_0501 or SAK_0942 or SAK_0943 or MetaCyc_GHD7_499_MONOMER or MetaCyc_GHD7_501_MONOMER or MetaCyc_GHD7_943_MONOMER or MetaCyc_GHD7_944_MONOMER

34. ATP:dAMP phosphotransferase, EC 2.7.4.11, 2.7.4.3
   dADP + ADP <-> ATP + dAMP  (intracellular)
   Genes: SAK_0112

35. 2'-Deoxyadenosine 5'-monophosphate phosphohydrolase, EC 3.1.3.5
   H2O + dAMP <-> 2'-deoxyadenosine + phosphate  (intracellular)
   Genes: SAK_1364

36. Deoxyadenosine:orthophosphate ribosyltransferase, EC 2.4.2.1, 2.4.2.4
   adenine + 2-deoxy-alpha-D-ribose 1-phosphate(2-) <-> 2'-deoxyadenosine + phosphate  (intracellular)
   Genes: SAK_1265 or SAK_1267

37. ATP:deoxyadenosine 5'-phosphotransferase, EC 2.7.1.74, 2.7.1.76
   H(+) + dAMP + ADP <-> ATP + 2'-deoxyadenosine  (intracellular)
   Genes: SAK_1364

38. 2'-Deoxyguanosine 5'-triphosphate:oxydized-thioredoxin 2'-oxidoreductase, EC 1.17.4.2
   thioredoxin + GTP <-> thioredoxin disulfide + H2O + dGTP(3-)  (intracellular)
   Genes: SAK_2025

39. ATP:dGDP phosphotransferase, EC 2.7.4.6
   H(+) + ATP + dGDP <-> dGTP(3-) + ADP  (intracellular)
   Genes: SAK_1021 or SAK_1037 or MetaCyc_GHD7_1022_MONOMER

40. Deoxyguanosine 5'-triphosphate:DNA deoxynucleotidyltransferase (DNA-directed), EC 2.7.7.7
   diphosphate(3-) + DNA <-> dGTP(3-) + DNA  (intracellular)
   Genes: SAK_0002 or SAK_0463 or SAK_0912 or SAK_0952 or SAK_1035 or SAK_1590 or SAK_1773 or SAK_1869

41. dGTP:pyruvate 2-O-phosphotransferase, EC 2.7.1.40
   pyruvate + dGTP(3-) <-> H(+) + dGDP + phosphoenolpyruvate  (intracellular)
   Genes: SAK_1037 or SAK_1021

42. AMP:diphosphate phospho-D-ribosyltransferase, EC 2.4.2.7, 2.4.2.8
   adenine + 5-phosphoribosyl diphosphate <-> diphosphate(3-) + AMP  (intracellular)
   Genes: SAK_1292 or MetaCyc_GHD7_1293_MONOMER

43. Xanthosine-5'-phosphate:ammonia ligase (AMP-forming), EC 6.3.4.1, 6.3.5.2
   2 H(+) + diphosphate(3-) + GMP(3-) + AMP <-> NH4(+) + 5'-xanthylate(2-) + ATP  (intracellular)
   Genes: SAK_1062 or MetaCyc_GHD7_1063_MONOMER

44. inosine-5'-phosphate:NADP+ oxidoreductase (aminating), EC 1.6.6.8, 1.7.1.7
   2 H(+) + GMP(3-) + NADPH <-> IMP(2-) + NH4(+) + NADP(+)  (intracellular)
   Genes: SAK_1172 or MetaCyc_GHD7_1173_MONOMER

45. IMP:NAD+ oxidoreductase, EC 1.1.1.205
   H(+) + NADH(2-) + 5'-xanthylate(2-) <-> IMP(2-) + H2O + NAD(+)  (intracellular)
   Genes: SAK_2117 or MetaCyc_GHD7_2118_MONOMER

46. IMP:diphosphate phospho-D-ribosyltransferase, EC 2.4.2.8
   hypoxanthine + 5-phosphoribosyl diphosphate <-> diphosphate(3-) + IMP(2-)  (intracellular)
   Genes: SAK_0014 or MetaCyc_GHD7_14_MONOMER

47. Inosine 5'-triphosphate pyrophosphohydrolase, EC 3.6.1.-, 3.6.1.19, 3.6.1.8
   H2O + ITP(3-) <-> H(+) + diphosphate(3-) + IMP(2-)  (intracellular)
   Genes: SAK_1614

48. IMP 1,2-hydrolase (decyclizing), EC 2.1.2.3, 3.5.4.10
   IMP(2-) + H2O <-> 5-formamido-1-(5-phospho-D-ribosyl)imidazole-4-carboxamide(2-)  (intracellular)
   Genes: SAK_0063 or MetaCyc_GHD7_63_MONOMER

49. 10-Formyltetrahydrofolate:5'-phosphoribosyl-5-amino-4-imidazolecarboxamide formyltransferase, EC 2.1.2.3
   10-formyltetrahydrofolate(2-) + 5-amino-1-(5-phospho-D-ribosyl)imidazole-4-carboxamide(2-) <-> 5-formamido-1-(5-phospho-D-ribosyl)imidazole-4-carboxamide(2-) + (6S)-5,6,7,8-tetrahydrofolate  (intracellular)
   Genes: SAK_0063 or SAK_0061 or SAK_1144 or MetaCyc_GHD7_63_MONOMER

50. 5-formaminoimidazole-4-carboxamide-1-beta-D-ribofuranosyl 5'-monophosphate synthetase, EC 6.3.4.-
   ATP + 5-amino-1-(5-phospho-D-ribosyl)imidazole-4-carboxamide(2-) + formate <-> 5-formamido-1-(5-phospho-D-ribosyl)imidazole-4-carboxamide(2-) + ADP + phosphate  (intracellular)
   Genes: SAK_0063

51. 10-Formyltetrahydrofolate:5'-phosphoribosylglycinamide formyltransferase, EC 2.1.2.2
   H(+) + N(2)-formyl-N(1)-(5-phospho-D-ribosyl)glycinamide(2-) + (6S)-5,6,7,8-tetrahydrofolate <-> 10-formyltetrahydrofolate(2-) + N(1)-(5-phospho-D-ribosyl)glycinamide(1-)  (intracellular)
   Genes: SAK_0061 or SAK_0063 or SAK_1144 or MetaCyc_GHD7_61_MONOMER

52. 5-Phospho-D-ribosylamine:glycine ligase (ADP-forming), EC 6.3.4.13
   H(+) + N(1)-(5-phospho-D-ribosyl)glycinamide(1-) + ADP + phosphate <-> glycine + ATP + 5-phosphonato-D-ribosylaminium(1-)  (intracellular)
   Genes: SAK_0076 or MetaCyc_GHD7_76_MONOMER

53. 5-Formiminotetrahydrofolate:glycine N-formiminotransferase, EC 2.1.2.4
   glycine + 5-formimidoyltetrahydrofolate(2-) <-> N-formimidoylglycine zwitterion + (6S)-5,6,7,8-tetrahydrofolate  (intracellular)
   Genes: MetaCyc_GHD7_479_MONOMER

54. 5'-Inosinate phosphoribohydrolase, EC 3.2.2.12
   hypoxanthine + D-ribose 5-phosphate <-> IMP(2-) + H2O  (intracellular)
   Genes: SAK_0014

55. XMP:pyrophosphate phosphoribosyltransferase, EC 2.4.2.22, 2.4.2.8
   9H-xanthine + 5-phosphoribosyl diphosphate <-> diphosphate(3-) + 5'-xanthylate(2-)  (intracellular)
   Genes: SAK_0014 or SAK_1171 or MetaCyc_GHD7_1172_MONOMER

56. GMP:diphosphate 5-phospho-alpha-D-ribosyltransferase, EC 2.4.2.22, 2.4.2.7, 2.4.2.8
   guanine + 5-phosphoribosyl diphosphate <-> diphosphate(3-) + GMP(3-)  (intracellular)
   Genes: SAK_0014 or SAK_1171 or SAK_1292 or MetaCyc_GHD7_14_MONOMER

57. Guanosine 5'-monophosphate phosphohydrolase, EC 3.1.3.1, 3.1.3.2, 3.1.3.25, 3.1.3.31, 3.1.3.5, 3.1.3.6, 3.6.1.11
   guanosine + phosphate <-> GMP(3-) + H2O  (intracellular)
   Genes: SAK_1364 or MetaCyc_GHD7_1790_MONOMER

58. GTP diphosphohydrolase (diphosphate-forming), EC 3.5.4.25, 3.6.1.19, 3.6.1.55, 3.6.1.8, 3.6.1.9
   H2O + GTP <-> H(+) + diphosphate(3-) + GMP(3-)  (intracellular)
   Genes: SAK_1614

59. XTP pyrophosphohydrolase, EC 3.6.1.-, 3.6.1.19
   H(+) + diphosphate(3-) + 5'-xanthylate(2-) <-> XTP(3-) + H2O  (intracellular)
   Genes: SAK_1614

60. 2'-Deoxyinosine-5'-triphosphate pyrophosphohydrolase, EC 3.6.1.-, 3.6.1.19
   dITP + H2O <-> H(+) + diphosphate(3-) + dIMP  (intracellular)
   Genes: SAK_1614

61. 1-(5'-Phosphoribosyl)-5-amino-4-imidazolecarboxamide:pyrophosphate phosphoribosyltransferase, EC 2.4.2.7
   5-phosphoribosyl diphosphate + 5-amino-4-imidazolecarboxyamide <-> diphosphate(3-) + 5-amino-1-(5-phospho-D-ribosyl)imidazole-4-carboxamide(2-)  (intracellular)
   Genes: SAK_1292

62. 1-(5'-Phosphoribosyl)-5-amino-4-(N-succinocarboxamide)-imidazole AMP-lyase, EC 4.3.2.2
   (2S)-2-[5-amino-1-(5-O-phosphonato-beta-D-ribosyl)imidazole-4-carboxamido]succinate <-> 5-amino-1-(5-phospho-D-ribosyl)imidazole-4-carboxamide(2-) + fumarate(2-)  (intracellular)
   Genes: SAK_0080 or MetaCyc_GHD7_80_MONOMER

63. guanosine-3',5'-bis(diphosphate) 3'-diphosphohydrolase, EC 3.1.7.2
   H(+) + guanosine 3',5'-bis(diphosphate) + H2O <-> diphosphate(3-) + GDP(2-)  (intracellular)
   Genes: MetaCyc_GHD7_1901_MONOMER

64. ATP:GDP phosphotransferase, EC 2.7.4.6, 2.7.4.8
   H(+) + GTP + ADP <-> ATP + GDP(2-)  (intracellular)
   Genes: SAK_1021 or SAK_1037

65. GTP phosphohydrolase, EC 3.6.1.15, 3.6.1.3, 3.6.1.5, 3.6.5.-, 3.6.5.1, 3.6.5.2, 3.6.5.3, 3.6.5.4, 3.6.5.5, 3.6.5.6, 3.6.5.n1
   H(+) + H2O + GTP <-> H(+) + GDP(2-) + phosphate  (intracellular)
   Genes: MetaCyc_GHD7_888_MONOMER or MetaCyc_GHD7_1501_MONOMER

66. Xanthosine 5'-phosphate phosphohydrolase, EC 3.1.3.5
   H2O + 5'-xanthylate(2-) <-> xanthosine + phosphate  (intracellular)
   Genes: SAK_1364 or MetaCyc_GHD7_1790_MONOMER

67. Xanthosine:orthophosphate ribosyltransferase, EC 2.4.2.-, 2.4.2.1
   9H-xanthine + alpha-D-ribose 1-phosphate(2-) <-> xanthosine + phosphate  (intracellular)
   Genes: SAK_1265 or SAK_1267 or MetaCyc_GHD7_1266_MONOMER or MetaCyc_GHD7_1268_MONOMER

68. Xanthosine ribohydrolase, EC 3.2.2.1
   H2O + xanthosine <-> 9H-xanthine + beta-D-ribose  (intracellular)
   Genes: SAK_0679

69. Adenosine ribohydrolase, EC 3.2.2.1, 3.2.2.7, 3.2.2.8
   H2O + adenosine <-> adenine + beta-D-ribose  (intracellular)
   Genes: SAK_0679 or SAK_1265 or SAK_1267

70. Inosine ribohydrolase, EC 3.2.2.1, 3.2.2.2, 3.2.2.8
   H2O + inosine <-> hypoxanthine + beta-D-ribose  (intracellular)
   Genes: SAK_0679

71. Guanosine ribohydrolase, EC 3.2.2.1, 3.2.2.2, 3.2.2.8
   H2O + guanosine <-> guanine + beta-D-ribose  (intracellular)
   Genes: SAK_0679

72. guanosine:phosphate alpha-D-ribosyltransferase, EC 2.4.2.1, 2.4.2.15
   guanine + alpha-D-ribose 1-phosphate(2-) <-> guanosine + phosphate  (intracellular)
   Genes: SAK_1265 or SAK_1267 or MetaCyc_GHD7_1266_MONOMER or MetaCyc_GHD7_1268_MONOMER

73. Guanosine 3'-phosphate phosphohydrolase, EC 3.1.3.6
   H2O + 3'-GMP <-> guanosine + phosphate  (intracellular)
   Genes: SAK_1901

74. Guanine aminohydrolase, EC 3.5.4.3
   H(+) + H2O + guanine <-> NH4(+) + 9H-xanthine  (intracellular)

75. R02141, EC 3.5.2.-
   H(+) + 4-ureido-5-imidazole carboxylate <-> 9H-xanthine + H2O  (intracellular)

76. hypoxanthine:NAD+ oxidoreductase, EC 1.1.1.204, 1.17.1.4
   H2O + hypoxanthine + NAD(+) <-> H(+) + NADH(2-) + 9H-xanthine  (intracellular)

77. inosine:phosphate alpha-D-ribosyltransferase, EC 2.4.2.1, 2.4.2.15, 2.4.2.44
   hypoxanthine + alpha-D-ribose 1-phosphate(2-) <-> inosine + phosphate  (intracellular)
   Genes: SAK_1265 or SAK_1267 or MetaCyc_GHD7_1266_MONOMER or MetaCyc_GHD7_1268_MONOMER

78. Adenosine:phosphate alpha-D-ribosyltransferase, EC 2.4.2.1, 2.4.2.28
   adenosine + phosphate <-> adenine + alpha-D-ribose 1-phosphate(2-)  (intracellular)
   Genes: SAK_1265 or SAK_1267 or SAK_0679 or MetaCyc_GHD7_1266_MONOMER or MetaCyc_GHD7_1268_MONOMER

79. D-Ribose 1,5-phosphomutase, EC 5.4.2.2, 5.4.2.7
   alpha-D-ribose 1-phosphate(2-) <-> D-ribose 5-phosphate  (intracellular)
   Genes: SAK_1269 or SAK_2008 or SAK_1155 or MetaCyc_GHD7_1270_MONOMER or MetaCyc_GHD7_2009_MONOMER

80. ATP:D-ribose-5-phosphate diphosphotransferase, EC 2.7.6.1
   H(+) + AMP + 5-phosphoribosyl diphosphate <-> ATP + D-ribose 5-phosphate  (intracellular)
   Genes: SAK_0051 or SAK_1182 or MetaCyc_GHD7_51_MONOMER or MetaCyc_GHD7_1183_MONOMER

81. ADP-ribose ribophosphohydrolase, EC 3.6.1.-, 3.6.1.13, 3.6.1.21, 3.6.1.53
   H2O + ADP-D-ribose <-> 2 H(+) + AMP + D-ribose 5-phosphate  (intracellular)
   Genes: SAK_1560

82. (S)-Ureidoglycolate:NADP+ oxidoreductase, EC 1.1.1.154
   H(+) + oxalurate + NADPH <-> (-)-ureidoglycolate + NADP(+)  (intracellular)

83. 1-(5-Phosphoribosyl)-5-amino-4-carboxyimidazole:L-aspartate ligase (ADP-forming), EC 6.3.2.6
   H(+) + (2S)-2-[5-amino-1-(5-O-phosphonato-beta-D-ribosyl)imidazole-4-carboxamido]succinate + ADP + phosphate <-> ATP + L-aspartate(1-) + 5-amino-1-(5-phosphonato-D-ribosyl)imidazole-4-carboxylate  (intracellular)
   Genes: SAK_0057 or MetaCyc_GHD7_57_MONOMER

84. 5-carboxyamino-1-(5-phospho-D-ribosyl)imidazole carboxymutase, EC 5.4.99.18
   5-amino-1-(5-phosphonato-D-ribosyl)imidazole-4-carboxylate <-> 5-carboxylatoamino-1-(5-O-phosphonato-D-ribosyl)imidazole(3-)  (intracellular)
   Genes: SAK_0077 or MetaCyc_GHD7_77_MONOMER

85. ATP:ADP phosphatransferase, EC 2.4.2.12, 2.7.4.6, 3.6.4.10
   ATP + ADP <-> ATP + ADP  (intracellular)
   Genes: SAK_1021 or SAK_1037

86. ATP:AMP phosphotransferase, EC 2.7.4.3
   AMP + ATP <-> 2 ADP  (intracellular)
   Genes: SAK_0112 or MetaCyc_GHD7_112_MONOMER

87. ATP:IDP phosphotransferase, EC 2.7.4.6
   H(+) + ATP + IDP <-> ITP(3-) + ADP  (intracellular)
   Genes: SAK_1021

88. 2',3'-Cyclic GMP 3'-nucleotidohydrolase, EC 3.1.4.16
   H2O + 2',3'-cyclic GMP <-> H(+) + 3'-GMP  (intracellular)
   Genes: SAK_1901

89. 2',3'-Cyclic AMP 3'-nucleotidohydrolase, EC 3.1.4.16
   H2O + 2',3'-cyclic AMP <-> H(+) + 3'-AMP  (intracellular)
   Genes: SAK_1901

90. adenosine 3'-phosphate phosphohydrolase, EC 3.1.3.1, 3.1.3.2, 3.1.3.25, 3.1.3.31, 3.1.3.5, 3.1.3.6, 3.1.30.1, 3.1.4.16, 3.6.1.1, 3.6.1.11
   adenosine + phosphate <-> 3'-AMP + H2O  (intracellular)
   Genes: SAK_1901

91. ATP:dIDP phosphotransferase, EC 2.7.4.6
   dIDP + ATP <-> dITP + ADP  (intracellular)
   Genes: SAK_1021

92. ATP:adenosine 5'-phosphotransferase, EC 2.7.1.20, 2.7.1.74
   H(+) + AMP + ADP <-> adenosine + ATP  (intracellular)
   Genes: SAK_1364

93. Adenosine 5'-monophosphate phosphohydrolase, EC 3.1.3.1, 3.1.3.2, 3.1.3.31, 3.1.3.5, 3.1.3.6, 3.6.1.11, 3.6.1.5, 3.6.1.9
   adenosine + phosphate <-> AMP + H2O  (intracellular)
   Genes: SAK_1364 or MetaCyc_GHD7_1790_MONOMER

94. Carbamoyl-phosphate:oxamate carbamoyltransferase, EC 2.1.3.5
   oxalurate + phosphate <-> carbamoyl phosphate(2-) + oxamate  (intracellular)

95. guanosine 3'-diphosphate 5'-triphosphate 5'-phosphohydrolase, EC 3.6.1.11, 3.6.1.40
   2 H(+) + guanosine 3',5'-bis(diphosphate) + phosphate <-> H(+) + guanosine 3'-diphosphate 5'-triphosphate + H2O  (intracellular)

96. ATP:GTP 3'-diphosphotransferase, EC 2.7.6.5
   H(+) + AMP + guanosine 3'-diphosphate 5'-triphosphate <-> ATP + GTP  (intracellular)
   Genes: SAK_1180 or SAK_1900 or MetaCyc_GHD7_1901_MONOMER

Genes: SAK_1037, SAK_1021, MetaCyc_GHD7_1038_MONOMER, SAK_0051, SAK_1182, MetaCyc_GHD7_51_MONOMER, MetaCyc_GHD7_1183_MONOMER, SAK_1269, SAK_2008, SAK_1155, MetaCyc_GHD7_1270_MONOMER, MetaCyc_GHD7_2009_MONOMER, SAK_0499, SAK_0501, SAK_0942, SAK_0943, SAK_0059, MetaCyc_GHD7_59_MONOMER, SAK_0076, MetaCyc_GHD7_76_MONOMER, SAK_0061, SAK_0063, SAK_1144, MetaCyc_GHD7_61_MONOMER, SAK_0060, MetaCyc_GHD7_60_MONOMER, MetaCyc_GHD7_63_MONOMER, SAK_0080, MetaCyc_GHD7_80_MONOMER, SAK_0057, MetaCyc_GHD7_57_MONOMER, SAK_0266, SAK_0116, SAK_0156, SAK_0223, SAK_0224, SAK_0384, SAK_2025, SAK_0002, SAK_0463, SAK_0912, SAK_0952, SAK_1035, SAK_1590, SAK_1773, SAK_1869, MetaCyc_GHD7_1022_MONOMER, MetaCyc_GHD7_499_MONOMER, MetaCyc_GHD7_501_MONOMER, MetaCyc_GHD7_943_MONOMER, MetaCyc_GHD7_944_MONOMER, SAK_0112, MetaCyc_GHD7_112_MONOMER, SAK_1838, MetaCyc_GHD7_1839_MONOMER, SAK_1364, MetaCyc_GHD7_1790_MONOMER, SAK_1292, MetaCyc_GHD7_1293_MONOMER, SAK_0688, MetaCyc_GHD7_689_MONOMER, SAK_1265, SAK_1267, MetaCyc_GHD7_1266_MONOMER, MetaCyc_GHD7_1268_MONOMER, SAK_0679, SAK_1172, MetaCyc_GHD7_1173_MONOMER, SAK_2117, MetaCyc_GHD7_2118_MONOMER, SAK_1062, MetaCyc_GHD7_1063_MONOMER, SAK_0014, MetaCyc_GHD7_14_MONOMER, SAK_1171, MetaCyc_GHD7_1172_MONOMER, SAK_0383, MetaCyc_GHD7_383_MONOMER, SAK_1180, SAK_1900, MetaCyc_GHD7_1901_MONOMER, SAK_0058, MetaCyc_GHD7_58_MONOMER, SAK_1614, SAK_1901, SAK_1560, SAK_2064, SAK_2125, MetaCyc_GHD7_2065_MONOMER, MetaCyc_GHD7_2126_MONOMER, SAK_0078, MetaCyc_GHD7_78_MONOMER, SAK_0077, MetaCyc_GHD7_77_MONOMER, MetaCyc_GHD7_479_MONOMER, MetaCyc_GHD7_888_MONOMER, MetaCyc_GHD7_1501_MONOMER

Subsystem: Purine metabolism